Recon3_3 (opencobra/COBRA.papers): Xenobiotics metabolism
Organism: Homo sapiens
43 reactions and 60 genes.
The model file names no subsystems; reactions are grouped by the subsystem or pathway that their identifiers have in BiGG, VMH, KEGG or MetaCyc, so a group may be only a fragment of its pathway.

1. Unspecific Monooxygenase (RN0020C), EC 1.14.14.1
   Oxygen + Proton + Nicotinamide Adenine Dinucleotide Phosphate - Reduced + Benzpyrene => Water + Nicotinamide Adenine Dinucleotide Phosphate + BenzoPyrene-2,3-Oxide  (cytosol)

2. Microsomal Epoxide Hydrolase (RN0021C), EC 3.3.2.9
   Water + BenzoPyrene-2,3-Oxide => BenzoPyrene-2,3-Diol  (cytosol)
   Genes: EPHX2

3. Unspecific Monooxygenase (RN0020R), EC 1.14.14.1
   Oxygen + Proton + Nicotinamide Adenine Dinucleotide Phosphate - Reduced + Benzpyrene => Water + Nicotinamide Adenine Dinucleotide Phosphate + BenzoPyrene-2,3-Oxide  (endoplasmic reticulum)
   Genes: CYP1A1 or CYP1A2 or CYP2E1 or CYP3A4 or CYP2C8 or CYP2D6 or CYP2A6 or CYP19A1 or CYP2C9 or CYP4B1 or CYP2B6 or CYP3A5 or CYP2A7 or CYP3A7 or CYP2F1 or CYP2C18 or CYP2J2 or CYP4F8 or CYP1B1 or CYP2A13 or CYP4Z1 or CYP4X1 or CYP2S1 or CYP3A43 or CYP4F11 or CYP4F12

4. Microsomal Epoxide Hydrolase (RN0021R), EC 3.3.2.9
   Water + BenzoPyrene-2,3-Oxide => BenzoPyrene-2,3-Diol  (endoplasmic reticulum)
   Genes: EPHX1

5. Microsomal Epoxide Hydrolase (RN0021X), EC 3.3.2.9
   Water + BenzoPyrene-2,3-Oxide => BenzoPyrene-2,3-Diol  (peroxisome)
   Genes: EPHX2

6. Microsomal Epoxide Hydrolase (RN0022R), EC 3.3.2.9
   Water + BenzoPyrene-4,5-Oxide => 2 Proton + BenzoPyrene-4,5-Diol  (endoplasmic reticulum)
   Genes: EPHX1

7. Microsomal Epoxide Hydrolase (RN0022X), EC 3.3.2.9
   Water + BenzoPyrene-4,5-Oxide => 2 Proton + BenzoPyrene-4,5-Diol  (peroxisome)
   Genes: EPHX2

8. Microsomal Epoxide Hydrolase (RN0023C), EC 3.3.2.9
   Water + BenzoPyrene-9,10-Oxide => 2 Proton + BenzoPyrene-9,10-Diol  (cytosol)
   Genes: EPHX2

9. Microsomal Epoxide Hydrolase (RN0023R), EC 3.3.2.9
   Water + BenzoPyrene-9,10-Oxide => 2 Proton + BenzoPyrene-9,10-Diol  (endoplasmic reticulum)
   Genes: EPHX1

10. Microsomal Epoxide Hydrolase (RN0023X), EC 3.3.2.9
   Water + BenzoPyrene-9,10-Oxide => 2 Proton + BenzoPyrene-9,10-Diol  (peroxisome)
   Genes: EPHX2

11. Unspecific Monooxygenase (RN0027C), EC 1.14.14.1
   Oxygen + Proton + Nicotinamide Adenine Dinucleotide Phosphate - Reduced + 7,12-DimethylbenzAnthracene => Water + Nicotinamide Adenine Dinucleotide Phosphate + 7,12-DimethylbenzAnthracene-3,4-Oxide  (cytosol)

12. Microsomal Epoxide Hydrolase (RN0028C), EC 3.3.2.9
   Water + 7,12-DimethylbenzAnthracene-3,4-Oxide => 7,12-DimethylbenzAnthracene-3,4-Diol  (cytosol)
   Genes: EPHX2

13. Unspecific Monooxygenase (RN0029C), EC 1.14.14.1
   Oxygen + Proton + Nicotinamide Adenine Dinucleotide Phosphate - Reduced + 7,12-DimethylbenzAnthracene-3,4-Diol => Water + Nicotinamide Adenine Dinucleotide Phosphate + 7,12-DimethylbenzAnthracene-3,4-Diol-1,2-Epoxide  (cytosol)

14. Unspecific Monooxygenase (RN0027R), EC 1.14.14.1
   Oxygen + Proton + Nicotinamide Adenine Dinucleotide Phosphate - Reduced + 7,12-DimethylbenzAnthracene => Water + Nicotinamide Adenine Dinucleotide Phosphate + 7,12-DimethylbenzAnthracene-3,4-Oxide  (endoplasmic reticulum)
   Genes: CYP1A1 or CYP1A2 or CYP2E1 or CYP3A4 or CYP2C8 or CYP2D6 or CYP2A6 or CYP19A1 or CYP2C9 or CYP4B1 or CYP2B6 or CYP3A5 or CYP2A7 or CYP3A7 or CYP2F1 or CYP2C18 or CYP2J2 or CYP4F8 or CYP1B1 or CYP2A13 or CYP4Z1 or CYP4X1 or CYP2S1 or CYP3A43 or CYP4F11 or CYP4F12

15. Microsomal Epoxide Hydrolase (RN0028R), EC 3.3.2.9
   Water + 7,12-DimethylbenzAnthracene-3,4-Oxide => 7,12-DimethylbenzAnthracene-3,4-Diol  (endoplasmic reticulum)
   Genes: EPHX1

16. Unspecific Monooxygenase (RN0029R), EC 1.14.14.1
   Oxygen + Proton + Nicotinamide Adenine Dinucleotide Phosphate - Reduced + 7,12-DimethylbenzAnthracene-3,4-Diol => Water + Nicotinamide Adenine Dinucleotide Phosphate + 7,12-DimethylbenzAnthracene-3,4-Diol-1,2-Epoxide  (endoplasmic reticulum)
   Genes: CYP1A1 or CYP1A2 or CYP2E1 or CYP3A4 or CYP2C8 or CYP2D6 or CYP2A6 or CYP19A1 or CYP2C9 or CYP4B1 or CYP2B6 or CYP3A5 or CYP2A7 or CYP3A7 or CYP2F1 or CYP2C18 or CYP2J2 or CYP4F8 or CYP1B1 or CYP2A13 or CYP4Z1 or CYP4X1 or CYP2S1 or CYP3A43 or CYP4F11 or CYP4F12

17. Microsomal Epoxide Hydrolase (RN0028X), EC 3.3.2.9
   Water + 7,12-DimethylbenzAnthracene-3,4-Oxide => 7,12-DimethylbenzAnthracene-3,4-Diol  (peroxisome)
   Genes: EPHX2

18. Unspecific Monooxygenase (RN0030C), EC 1.14.14.1
   Oxygen + Proton + Nicotinamide Adenine Dinucleotide Phosphate - Reduced + Dibenzo[A,L]Pyrene => Water + Nicotinamide Adenine Dinucleotide Phosphate + Dibenzo[A,L]Pyrene-11,12-Epoxide  (cytosol)

19. Microsomal Epoxide Hydrolase (RN0031C), EC 3.3.2.9
   Water + Dibenzo[A,L]Pyrene-11,12-Epoxide => Dibenzo[A,L]Pyrene-11,12-Diol  (cytosol)
   Genes: EPHX2

20. Unspecific Monooxygenase (RN0032C), EC 1.14.14.1
   Oxygen + Nicotinamide Adenine Dinucleotide Phosphate - Reduced + Dibenzo[A,L]Pyrene-11,12-Diol => Water + Proton + Nicotinamide Adenine Dinucleotide Phosphate + Dibenzo[A,L]Pyrene-11,12-Diol-13,14-Epoxide  (cytosol)

21. Unspecific Monooxygenase (RN0030R), EC 1.14.14.1
   Oxygen + Proton + Nicotinamide Adenine Dinucleotide Phosphate - Reduced + Dibenzo[A,L]Pyrene => Water + Nicotinamide Adenine Dinucleotide Phosphate + Dibenzo[A,L]Pyrene-11,12-Epoxide  (endoplasmic reticulum)
   Genes: CYP1A1 or CYP1A2 or CYP2E1 or CYP3A4 or CYP2C8 or CYP2D6 or CYP2A6 or CYP19A1 or CYP2C9 or CYP4B1 or CYP2B6 or CYP3A5 or CYP2A7 or CYP3A7 or CYP2F1 or CYP2C18 or CYP2J2 or CYP4F8 or CYP1B1 or CYP2A13 or CYP4Z1 or CYP4X1 or CYP2S1 or CYP3A43 or CYP4F11 or CYP4F12

22. Microsomal Epoxide Hydrolase (RN0031R), EC 3.3.2.9
   Water + Dibenzo[A,L]Pyrene-11,12-Epoxide => Dibenzo[A,L]Pyrene-11,12-Diol  (endoplasmic reticulum)
   Genes: EPHX1

23. Unspecific Monooxygenase (RN0032R), EC 1.14.14.1
   Oxygen + Nicotinamide Adenine Dinucleotide Phosphate - Reduced + Dibenzo[A,L]Pyrene-11,12-Diol => Water + Proton + Nicotinamide Adenine Dinucleotide Phosphate + Dibenzo[A,L]Pyrene-11,12-Diol-13,14-Epoxide  (endoplasmic reticulum)
   Genes: CYP1A1 or CYP1A2 or CYP2E1 or CYP3A4 or CYP2C8 or CYP2D6 or CYP2A6 or CYP19A1 or CYP2C9 or CYP4B1 or CYP2B6 or CYP3A5 or CYP2A7 or CYP3A7 or CYP2F1 or CYP2C18 or CYP2J2 or CYP4F8 or CYP1B1 or CYP2A13 or CYP4Z1 or CYP4X1 or CYP2S1 or CYP3A43 or CYP4F11 or CYP4F12

24. Microsomal Epoxide Hydrolase (RN0031X), EC 3.3.2.9
   Water + Dibenzo[A,L]Pyrene-11,12-Epoxide => Dibenzo[A,L]Pyrene-11,12-Diol  (peroxisome)
   Genes: EPHX2

25. 4, 5-Dihydro-4-Hydroxy-5-S-Glutathionyl-Benzo[A]Pyrene Glutathione-Lyase (Epoxide-Forming) (HMR_6995), EC 2.5.1.18
   4,5-Dihydro-4-Hydroxy-5-S-Glutathionyl-BenzoPyrene <=> Proton + Reduced Glutathione + BenzoPyrene-4,5-Oxide  (cytosol)
   Genes: MGST1 or GSTO2 or GSTP1 or MGST2 or GSTT2 or GSTM1 or GSTM5 or GSTM3 or MGST3 or GSTO1 or GSTM4 or GSTA4 or GSTA3 or GSTA5 or GSTT1 or GSTK1 or GSTM2 or GSTA1 or GSTA2

26. Microsomal Epoxide Hydrolase (RN0022C), EC 3.3.2.9
   Water + BenzoPyrene-4,5-Oxide => 2 Proton + BenzoPyrene-4,5-Diol  (cytosol)
   Genes: EPHX2

27. 7, 8-Dihydro-7-Hydroxy-8-S-Glutathionyl-Benzo[A]Pyrene Hydrolase (HMR_6998), EC 2.5.1.18
   Proton + Reduced Glutathione + BenzoPyrene-7,8-Diol => Water + 7,8-Dihydro-7-Hydroxy-8-S-Glutathionyl-BenzoPyrene  (cytosol)
   Genes: MGST1 or GSTO2 or GSTP1 or MGST2 or GSTT2 or GSTM1 or GSTM5 or GSTM3 or MGST3 or GSTO1 or GSTM4 or GSTA4 or GSTA3 or GSTA5 or GSTT1 or GSTK1 or GSTM2 or GSTA1 or GSTA2

28. (1S)-Hydroxy- (2S)-Glutathionyl-1, 2-Dihydronaphthalene Glutathione-Lyase (Epoxide-Forming) (HMR_7013), EC 2.5.1.18
   Reduced Glutathione + (1S,2R)-Naphthalene 1,2-Oxide => Proton + (1S)-Hydroxy-(2S)-Glutathionyl-1,2-Dihydronaphthalene  (cytosol)
   Genes: MGST1 or GSTO2 or GSTP1 or MGST2 or GSTT2 or GSTM1 or GSTM5 or GSTM3 or MGST3 or GSTO1 or GSTM4 or GSTA4 or GSTA3 or GSTA5 or GSTT1 or GSTK1 or GSTM2 or GSTA1 or GSTA2

29. Trichloroethene:Glutathione S- (1, 2-Dichlorovinyl)Transferase (HMR_7029), EC 2.5.1.18
   Reduced Glutathione + Trichloroethene => S-(1,2-Dichlorovinyl)Glutathione + Hydrochloric Acid  (cytosol)
   Genes: MGST1 or GSTO2 or GSTP1 or MGST2 or GSTT2 or GSTM1 or GSTM5 or GSTM3 or MGST3 or GSTO1 or GSTM4 or GSTA4 or GSTA3 or GSTA5 or GSTT1 or GSTK1 or GSTM2 or GSTA1 or GSTA2

30. 3, 4-Dihydro-3-Hydroxy-4-S-Glutathionyl Bromobenzene Glutathione-Lyase (Epoxide-Forming) (HMR_7041), EC 2.5.1.18
   Proton + Reduced Glutathione + Bromobenzene-3,4-Oxide => 3,4-Dihydro-3-Hydroxy-4-S-Glutathionyl Bromobenzene  (cytosol)
   Genes: MGST1 or GSTO2 or GSTP1 or MGST2 or GSTT2 or GSTM1 or GSTM5 or GSTM3 or MGST3 or GSTO1 or GSTM4 or GSTA4 or GSTA3 or GSTA5 or GSTT1 or GSTK1 or GSTM2 or GSTA1 or GSTA2

31. 2, 3-Dihydro-2-S-Glutathionyl-3-Hydroxy Bromobenzene Glutathione-Lyase (Epoxide-Forming) (HMR_7050), EC 2.5.1.18
   Proton + Reduced Glutathione + Bromobenzene-2,3-Oxide => 2,3-Dihydro-2-S-Glutathionyl-3-Hydroxy Bromobenzene  (cytosol)
   Genes: MGST1 or GSTO2 or GSTP1 or MGST2 or GSTT2 or GSTM1 or GSTM5 or GSTM3 or MGST3 or GSTO1 or GSTM4 or GSTA4 or GSTA3 or GSTA5 or GSTT1 or GSTK1 or GSTM2 or GSTA1 or GSTA2

32. 1-Nitro-5-Hydroxy-6-Glutathionyl-5, 6-Dihydronaphthalene Glutathione-Lyase (Epoxide-Forming) (HMR_7079), EC 2.5.1.18
   Proton + Reduced Glutathione + 1-Nitronaphthalene-5,6-Oxide => 1-Nitro-5-Hydroxy-6-Glutathionyl-5,6-Dihydronaphthalene  (cytosol)
   Genes: MGST1 or GSTO2 or GSTP1 or MGST2 or GSTT2 or GSTM1 or GSTM5 or GSTM3 or MGST3 or GSTO1 or GSTM4 or GSTA4 or GSTA3 or GSTA5 or GSTT1 or GSTK1 or GSTM2 or GSTA1 or GSTA2

33. 1-Nitro-5-Glutathionyl-6-Hydroxy-5, 6-Dihydronaphthalene Glutathione-Lyase (Epoxide-Forming) (HMR_7080), EC 2.5.1.18
   Proton + Reduced Glutathione + 1-Nitronaphthalene-5,6-Oxide => 1-Nitro-5-Glutathionyl-6-Hydroxy-5,6-Dihydronaphthalene  (cytosol)
   Genes: MGST1 or GSTO2 or GSTP1 or MGST2 or GSTT2 or GSTM1 or GSTM5 or GSTM3 or MGST3 or GSTO1 or GSTM4 or GSTA4 or GSTA3 or GSTA5 or GSTT1 or GSTK1 or GSTM2 or GSTA1 or GSTA2

34. 1-Nitro-7-Hydroxy-8-Glutathionyl-7, 8-Dihydronaphthalene Glutathione-Lyase (Epoxide-Forming) (HMR_7083), EC 2.5.1.18
   Proton + Reduced Glutathione + 1-Nitronaphthalene-7,8-Oxide => 1-Nitro-7-Hydroxy-8-Glutathionyl-7,8-Dihydronaphthalene  (cytosol)
   Genes: MGST1 or GSTO2 or GSTP1 or MGST2 or GSTT2 or GSTM1 or GSTM5 or GSTM3 or MGST3 or GSTO1 or GSTM4 or GSTA4 or GSTA3 or GSTA5 or GSTT1 or GSTK1 or GSTM2 or GSTA1 or GSTA2

35. 1-Nitro-7-Glutathionyl-8-Hydroxy-7, 8-Dihydronaphthalene Glutathione-Lyase (Epoxide-Forming) (HMR_7084), EC 2.5.1.18
   Proton + Reduced Glutathione + 1-Nitronaphthalene-7,8-Oxide => 1-Nitro-7-Glutathionyl-8-Hydroxy-7,8-Dihydronaphthalene  (cytosol)
   Genes: MGST1 or GSTO2 or GSTP1 or MGST2 or GSTT2 or GSTM1 or GSTM5 or GSTM3 or MGST3 or GSTO1 or GSTM4 or GSTA4 or GSTA3 or GSTA5 or GSTT1 or GSTK1 or GSTM2 or GSTA1 or GSTA2

36. S- (2, 2-Dichloro-1-Hydroxy)Ethyl-Glutathione 2, 2-Dichloroacetaldehyde-Lyase (Glutathione-Forming) (HMR_7089), EC 2.5.1.18
   Proton + Reduced Glutathione + 2,2-Dichloroacetaldehyde => S-(2,2-Dichloro-1-Hydroxy)Ethyl Glutathione  (cytosol)
   Genes: MGST1 or GSTO2 or GSTP1 or MGST2 or GSTT2 or GSTM1 or GSTM5 or GSTM3 or MGST3 or GSTO1 or GSTM4 or GSTA4 or GSTA3 or GSTA5 or GSTT1 or GSTK1 or GSTM2 or GSTA1 or GSTA2

37. 1, 1-Dichloroethylene-Epoxide:Glutathione S- (Chloroepoxyethyl)Transferase [2- (S-Glutathionyl)Acetyl-Chloride-Forming] (HMR_7092), EC 2.5.1.18
   Reduced Glutathione + 1,1-Dichloroethylene Epoxide => Hydrochloric Acid + 2-(S-Glutathionyl)Acetyl Chloride  (cytosol)
   Genes: MGST1 or GSTO2 or GSTP1 or MGST2 or GSTT2 or GSTM1 or GSTM5 or GSTM3 or MGST3 or GSTO1 or GSTM4 or GSTA4 or GSTA3 or GSTA5 or GSTT1 or GSTK1 or GSTM2 or GSTA1 or GSTA2

38. 2- (S-Glutathionyl)Acetyl-Chloride:Glutathione 2- (S-Glutathionyl)Acetyltransferase (HMR_7093), EC 2.5.1.18
   Reduced Glutathione + 2-(S-Glutathionyl)Acetyl Chloride => Hydrochloric Acid + 2-(S-Glutathionyl)Acetyl Glutathione  (cytosol)
   Genes: MGST1 or GSTO2 or GSTP1 or MGST2 or GSTT2 or GSTM1 or GSTM5 or GSTM3 or MGST3 or GSTO1 or GSTM4 or GSTA4 or GSTA3 or GSTA5 or GSTT1 or GSTK1 or GSTM2 or GSTA1 or GSTA2

39. Chloroacetyl-Chloride:Glutathione S-Chloroacetyltransferase (HMR_7097), EC 2.5.1.18
   Reduced Glutathione + Chloroacetyl Chloride => Hydrochloric Acid + S-(2-Chloroacetyl)Glutathione  (cytosol)
   Genes: MGST1 or GSTO2 or GSTP1 or MGST2 or GSTT2 or GSTM1 or GSTM5 or GSTM3 or MGST3 or GSTO1 or GSTM4 or GSTA4 or GSTA3 or GSTA5 or GSTT1 or GSTK1 or GSTM2 or GSTA1 or GSTA2

40. Glutathione Transferase (HMR_7100), EC 2.5.1.18
   Reduced Glutathione + 2-Bromoacetaldehyde => 2 Proton + Hydrobromic Acid + S-(Formylmethyl)Glutathione  (cytosol)
   Genes: MGST1 or GSTO2 or GSTP1 or MGST2 or GSTT2 or GSTM1 or GSTM5 or GSTM3 or MGST3 or GSTO1 or GSTM4 or GSTA4 or GSTA3 or GSTA5 or GSTT1 or GSTK1 or GSTM2 or GSTA1 or GSTA2

41. 1, 2-Dibromoethane:Glutathione Ethylenetransferase (Episulfonium-Forming) (HMR_7103)
   Reduced Glutathione + 1,2-Dibromoethane => 2 Proton + 2 Hydrobromic Acid + Glutathione Episulfonium Ion  (cytosol)

42. 1, 2-Dihydronaphthalene-1, 2-Diol Dehydrogenase (HMR_7005), EC 1.3.1.20
   Nicotinamide Adenine Dinucleotide Phosphate + 1,2-Dihydronaphthalene-1,2-Diol => Proton + Nicotinamide Adenine Dinucleotide Phosphate - Reduced + Naphthalene-1,2-Diol  (cytosol)
   Genes: DHDH or AKR1C2 or AKR1C1 or AKR1C3 or AKR1C4

43. Trichloroethanol:NAD+ Oxidoreductase (HMR_7038), EC 1.1.1.1
   Proton + Nicotinamide Adenine Dinucleotide - Reduced + Chloral Hydrate => Water + Nicotinamide Adenine Dinucleotide + Trichloroethanol  (cytosol)
   Genes: ADHFE1 or ADH6 or ADH1A or ADH7 or ADH1B or ADH5 or ADH4 or ADH1C

Genes: CYP1A1, CYP1A2, CYP2E1, CYP3A4, CYP2C8, CYP2D6, CYP2A6, CYP19A1, CYP2C9, CYP4B1, CYP2B6, CYP3A5, CYP2A7, CYP3A7, CYP2F1, CYP2C18, CYP2J2, CYP4F8, CYP1B1, CYP2A13, CYP4Z1, CYP4X1, CYP2S1, CYP3A43, CYP4F11, CYP4F12, EPHX2, EPHX1, MGST1, GSTO2, GSTP1, MGST2, GSTT2, GSTM1, GSTM5, GSTM3, MGST3, GSTO1, GSTM4, GSTA4, GSTA3, GSTA5, GSTT1, GSTK1, GSTM2, GSTA1, GSTA2, DHDH, AKR1C2, AKR1C1, AKR1C3, AKR1C4, ADHFE1, ADH6, ADH1A, ADH7, ADH1B, ADH5, ADH4, ADH1C